RA1 (SystemsBioinformatics/pub-data): Methane metabolism
Organism: Pseudomonas putida KT2440
13 reactions and 17 genes.

reaction | equation | compartment | EC | gene rule | PMID
R00762: D-Fructose-1,6-bisphosphate 1-phosphohydrolase | H2O + D-Fructose 1,6-bisphosphate <-> Orthophosphate + D-Fructose 6-phosphate | system | 3.1.3.11 | PP_5040 | -
R01068: D-fructose-1,6-bisphosphate D-glyceraldehyde-3-phosphate-lyase (glycerone-phosphate-forming) | D-Fructose 1,6-bisphosphate <-> Glycerone phosphate + D-Glyceraldehyde 3-phosphate | system | 4.1.2.13 | PP_4960 | -
R02511: trimethylamine:electron-transferring flavoprotein oxidoreductase(demethylating) | H2O + Trimethylamine + Electron-transferring flavoprotein <-> Formaldehyde + Dimethylamine + Reduced electron-transferring flavoprotein | system | 1.5.8.2 | PP_0310 or PP_2869 or PP_4753 | -
R00606: methylamine:amicyanin oxidoreductase (deaminating) | H2O + Methylamine + 2 Amicyanin <-> Ammonia + Formaldehyde + 2 H+ + 2 Reduced amicyanin | system | 1.4.9.1 | PP_5602 | -
R01588: dimethylamine:electron-transferring flavoprotein oxidoreductase | H2O + Dimethylamine + Electron-transferring flavoprotein <-> Formaldehyde + Methylamine + Reduced electron-transferring flavoprotein | system | 1.5.8.1 | PP_0310 or PP_2869 or PP_4753 | -
R06983: S-(hydroxymethyl)glutathione dehydrogenase | NAD+ + S-(Hydroxymethyl)glutathione <-> NADH + H+ + S-Formylglutathione | system | 1.1.1.284 | PP_1616 | -
R00527: S-Formylglutathione hydrolase | H2O + S-Formylglutathione <-> Glutathione + Formate | system | 3.1.2.12 | PP_1617 | -
R07157: carbon-monoxide,water:ferredoxin oxidoreductase | H2O + Oxidized ferredoxin + CO <-> CO2 + Reduced ferredoxin | system | 1.2.7.4 | PP_2477 or PP_3622 or PP_2478 or PP_4234 | -
R08214: (-)-threo-iso(homo)2-citrate:NAD+ oxidoreductase (decarboxylating) | NAD+ + (-)-threo-Iso(homo)2-citrate <-> NADH + CO2 + H+ + 2-Oxopimelate | system | 1.1.1.- | PP_4011 | -
R08215: (-)-threo-iso(homo)3-citrate:NAD+ oxidoreductase (decarboxylating) | NAD+ + (-)-threo-Iso(homo)3-citrate <-> NADH + CO2 + H+ + 2-Oxosuberate | system | 1.1.1.- | PP_4011 | -
R09099: 5,10-methylenetetrahydromethanopterin:glycine hydroxymethyltransferase | L-Serine + 5,6,7,8-Tetrahydromethanopterin <-> H2O + Glycine + 5,10-Methylenetetrahydromethanopterin | system | 2.1.2.1 | PP_0322 or PP_0671 | -
R09401: L-glutamate:coenzyme gamma-F420-2 (ADP-forming) | ATP + L-Glutamate + Coenzyme F420 <-> ADP + Orthophosphate + Coenzyme F420-3 | system | 6.3.2.32 | PP_0248 | -
R11038: L-alanine:(5-formylfuran-3-yl)methyl-phosphate aminotransferase | L-Alanine + (5-Formylfuran-3-yl)methyl phosphate -> Pyruvate + [5-(Aminomethyl)furan-3-yl]methyl phosphate | system | 2.6.1.108 | PP_4692 | -